One subsystem of bin13.mdl (vicru93/Community-scale-metabolic-modelling-in-AD), a genome-scale metabolic model of an organism or community that the file does not name: 4 reactions and 8 genes.
The model file names no subsystems; reactions are grouped by the subsystem or pathway that their identifiers have in BiGG, VMH, KEGG or MetaCyc, so a group may be only a fragment of its pathway.

reaction | equation | compartment | EC | gene rule | PMID
S-(hydroxymethyl)glutathione synthase | GSH + Formaldehyde <-> S-(Hydroxymethyl)glutathione | cytosol | 4.4.1.22 | - | -
ATP:D-fructose-6-phosphate 1-phosphotransferase | ATP + D-fructose-6-phosphate -> ADP + H+ + D-fructose-1,6-bisphosphate | cytosol | 2.7.1.11 | bin13_SPAdes_re-assembly_contigs.fa_assembly.RAST.CDS.156 and bin13_SPAdes_re-assembly_contigs.fa_assembly.RAST.CDS.156_mRNA and bin13_SPAdes_re-assembly_contigs.fa_assembly.RAST.CDS.1294 and bin13_SPAdes_re-assembly_contigs.fa_assembly.RAST.CDS.1294_mRNA | -
D-Fructose-1,6-bisphosphate 1-phosphohydrolase | H2O + D-fructose-1,6-bisphosphate -> Phosphate + D-fructose-6-phosphate | cytosol | 3.1.3.11 | bin13_SPAdes_re-assembly_contigs.fa_assembly.RAST.CDS.1942 and bin13_SPAdes_re-assembly_contigs.fa_assembly.RAST.CDS.1942_mRNA | -
D-fructose-1,6-bisphosphate D-glyceraldehyde-3-phosphate-lyase (glycerone-phosphate-forming) | D-fructose-1,6-bisphosphate <-> Glycerone-phosphate + Glyceraldehyde3-phosphate | cytosol | 4.1.2.13 | bin13_SPAdes_re-assembly_contigs.fa_assembly.RAST.CDS.1213 and bin13_SPAdes_re-assembly_contigs.fa_assembly.RAST.CDS.1213_mRNA | -

Subsystem: Methane metabolism